Homologous recombination - Pseudonocardia sp. HH130629-09
KEGG pathway pseh03440
Organism: Pseudonocardia sp. HH130629-09 (Prokaryotes > Bacteria > Actinomycetota > Pseudonocardia)
The steps and any description are KEGG's general ones. This genome's genes are matched to them by orthology.
Class: Genetic Information Processing > Replication and repair

Genes
  XF36_06685: hypothetical protein [K03111]
  XF36_27505: single-stranded DNA-binding protein [K03111]
  XF36_25495: recombinase RecF [K03629]
  XF36_16665: DNA recombination protein RecO [K03584]
  XF36_23460: recombinase RecR [K06187]
  XF36_17365: recombinase RecA [K03553]
  XF36_11705: DNA polymerase I [K02335; EC 2.7.7.7]
  XF36_11680: ATP-dependent DNA helicase RuvA [K03550]
  XF36_11675: ATP-dependent DNA helicase RuvB [K03551; EC 5.6.2.4]
  XF36_11685: Holliday junction resolvase [K01159; EC 3.1.21.10]
  XF36_06910: ATP-dependent DNA helicase RecG [K03655; EC 5.6.2.4]
  XF36_12420: hypothetical protein [K03582; EC 3.1.11.5]
  XF36_12415: exodeoxyribonuclease V subunit gamma [K03583; EC 3.1.11.5]
  XF36_12425: hypothetical protein [K03581; EC 3.1.11.5]
  XF36_15620: DNA polymerase III subunit alpha [K02337; EC 2.7.7.7]
  XF36_25485: DNA polymerase III subunit beta [K02338; EC 2.7.7.7]
  XF36_23475: DNA polymerase III subunit gamma/tau [K02343; EC 2.7.7.7]
  XF36_16855: hypothetical protein [K02340; EC 2.7.7.7]
  XF36_25155: DNA polymerase III subunit delta' [K02341; EC 2.7.7.7]
  XF36_08025: hypothetical protein [K02342; EC 2.7.7.7]
  XF36_11315: primosome assembly protein PriA [K04066; EC 5.6.2.4]
